Pathway: 2-Oxocarboxylic acid metabolism - Ostreococcus tauri
KEGG pathway ota01210
Organism: Ostreococcus tauri (Eukaryotes > Plants > Green algae > Mamiellophyceae)
Projected from a reference pathway through KEGG orthologs, so not all of it need apply to this organism.
Class: Pathway map

2-Oxocarboxylic acids, also called 2-oxo acids and alpha-keto acids, are the most elementary set of metabolites that includes pyruvate (2-oxopropanoate), 2-oxobutanoate, oxaloacetate (2-oxosuccinate) and 2-oxoglutarate. This diagram illustrates the architecture of chain extension and modification reaction modules for 2-oxocarboxylic acids. The chain extension module RM001 is a tricarboxylic pathway where acetyl-CoA derived carbon is used to extend the chain length by one. The chain modification modules RM002 (including RM032) and RM033, together with a reductive amination step (RC00006 or RC00036), generate basic and branched-chain amino acids, respectively. The modification module RM030 is used in the biosynthesis of glucosinolates, a class of plant secondary metabolites, for conversion to oxime followed by addition of thio-glucose moiety. Furthermore, the chain extension from 2-oxoadipate to 2-oxosuberate is followed by coenzyme B biosynthesis in methonogenic archaea.

Valine/isoleucine biosynthesis, pyruvate => valine / 2-oxobutanoate => isoleucine (module M00019, complete in this genome)
Step 1: Pyruvate => (S)-2-Acetolactate. (S)-2-Acetolactate + CO2 <=> 2 Pyruvate (R00226, EC 2.2.1.6). Catalysed by acetolactate synthase I/II/III large subunit: OT_ostta14g00820, OT_ostta16g02080; acetolactate synthase I/III small subunit: OT_ostta11g00540.
Step 2: (S)-2-Acetolactate <=> 3-Hydroxy-3-methyl-2-oxobutanoic acid (R05071, EC 1.1.1.86). Catalysed by ketol-acid reductoisomerase: OT_ostta03g02470.
Step 3: 3-Hydroxy-3-methyl-2-oxobutanoic acid => (R)-2,3-Dihydroxy-3-methylbutanoate. (R)-2,3-Dihydroxy-3-methylbutanoate + NADP+ <=> 3-Hydroxy-3-methyl-2-oxobutanoic acid + NADPH + H+ (R04440, EC 1.1.1.86). Catalysed by ketol-acid reductoisomerase: OT_ostta03g02470.
* Alternative to steps 2-3: (S)-2-Acetolactate => (R)-2,3-Dihydroxy-3-methylbutanoate. (R)-2,3-Dihydroxy-3-methylbutanoate + NADP+ <=> (S)-2-Acetolactate + NADPH + H+ (R04439, EC 1.1.1.86). Catalysed by ketol-acid reductoisomerase: OT_ostta03g02470.
Step 4: (R)-2,3-Dihydroxy-3-methylbutanoate => 3-Methyl-2-oxobutanoic acid. (R)-2,3-Dihydroxy-3-methylbutanoate <=> 3-Methyl-2-oxobutanoic acid + H2O (R04441, EC 4.2.1.9). Catalysed by dihydroxy-acid dehydratase: OT_ostta03g03860.
Step 5: 3-Methyl-2-oxobutanoic acid <=> L-Valine. L-Valine + 2-Oxoglutarate <=> 3-Methyl-2-oxobutanoic acid + L-Glutamate (R01214, EC 2.6.1.42). Catalysed by branched-chain amino acid aminotransferase: OT_ostta04g04750, OT_ostta08g02240.
Step 6: New starting compound: 2-Oxobutanoate => (S)-2-Aceto-2-hydroxybutanoate. Pyruvate + 2-Oxobutanoate <=> (S)-2-Aceto-2-hydroxybutanoate + CO2 (R08648, EC 2.2.1.6). Catalysed by acetolactate synthase I/II/III large subunit: OT_ostta14g00820, OT_ostta16g02080; acetolactate synthase I/III small subunit: OT_ostta11g00540.
Step 7: (S)-2-Aceto-2-hydroxybutanoate <=> (R)-3-Hydroxy-3-methyl-2-oxopentanoate (R05069, EC 1.1.1.86). Catalysed by ketol-acid reductoisomerase: OT_ostta03g02470.
Step 8: (R)-3-Hydroxy-3-methyl-2-oxopentanoate => (R)-2,3-Dihydroxy-3-methylpentanoate. (R)-2,3-Dihydroxy-3-methylpentanoate + NADP+ <=> (R)-3-Hydroxy-3-methyl-2-oxopentanoate + NADPH + H+ (R05068, EC 1.1.1.86). Catalysed by ketol-acid reductoisomerase: OT_ostta03g02470.
Step 9: (R)-2,3-Dihydroxy-3-methylpentanoate => (S)-3-Methyl-2-oxopentanoic acid. (R)-2,3-Dihydroxy-3-methylpentanoate <=> (S)-3-Methyl-2-oxopentanoic acid + H2O (R05070, EC 4.2.1.9). Catalysed by dihydroxy-acid dehydratase: OT_ostta03g03860.
Step 10: (S)-3-Methyl-2-oxopentanoic acid <=> L-Isoleucine. L-Isoleucine + 2-Oxoglutarate <=> (S)-3-Methyl-2-oxopentanoic acid + L-Glutamate (R02199, EC 2.6.1.42). Catalysed by branched-chain amino acid aminotransferase: OT_ostta04g04750, OT_ostta08g02240.

Ornithine biosynthesis, glutamate => ornithine (module M00028, complete in this genome)
Step 1: L-Glutamate => N-Acetyl-L-glutamate. Acetyl-CoA + L-Glutamate <=> CoA + N-Acetyl-L-glutamate (R00259, EC 2.3.1.1). Catalysed by glutamate N-acetyltransferase / amino-acid N-acetyltransferase: OT_ostta08g02690; amino-acid N-acetyltransferase: OT_ostta08g03040.
Step 2: N-Acetyl-L-glutamate => N-Acetyl-L-glutamate 5-phosphate. ATP + N-Acetyl-L-glutamate <=> ADP + N-Acetyl-L-glutamate 5-phosphate (R02649, EC 2.7.2.8). Catalysed by acetylglutamate kinase: OT_ostta14g02470.
Step 3: N-Acetyl-L-glutamate 5-phosphate => N-Acetyl-L-glutamate 5-semialdehyde. N-Acetyl-L-glutamate 5-semialdehyde + Orthophosphate + NADP+ <=> N-Acetyl-L-glutamate 5-phosphate + NADPH + H+ (R03443, EC 1.2.1.38). Catalysed by N-acetyl-gamma-glutamyl-phosphate reductase: OT_ostta14g01750.
Step 4: N-Acetyl-L-glutamate 5-semialdehyde => N-Acetylornithine. N-Acetylornithine + 2-Oxoglutarate <=> N-Acetyl-L-glutamate 5-semialdehyde + L-Glutamate (R02283, EC 2.6.1.11). Catalysed by acetylornithine aminotransferase: OT_ostta14g03050.
Step 5: N-Acetylornithine => L-Ornithine. N-Acetylornithine + H2O <=> Acetate + L-Ornithine (R00669, EC 3.5.1.16). Catalysed by acetylornithine deacetylase: OT_ostta02g03830. Alternatively: N-Acetylornithine + L-Glutamate <=> L-Ornithine + N-Acetyl-L-glutamate (R02282, EC 2.3.1.35). Catalysed by glutamate N-acetyltransferase / amino-acid N-acetyltransferase: OT_ostta08g02690.

Leucine biosynthesis, 2-oxoisovalerate => 2-oxoisocaproate (module M00432, complete in this genome)
Step 1: 3-Methyl-2-oxobutanoic acid + Acetyl-CoA => alpha-Isopropylmalate. alpha-Isopropylmalate + CoA <=> Acetyl-CoA + 3-Methyl-2-oxobutanoic acid + H2O (R01213, EC 2.3.3.13). Catalysed by 2-isopropylmalate synthase: OT_ostta01g05260.
Step 2: alpha-Isopropylmalate => (2R,3S)-3-Isopropylmalate. alpha-Isopropylmalate <=> 2-Isopropylmaleate + H2O (R03968, EC 4.2.1.33). Catalysed by 3-isopropylmalate dehydratase: OT_ostta03g02820. Then: (2R,3S)-3-Isopropylmalate <=> 2-Isopropylmaleate + H2O (R04001, EC 4.2.1.33). Catalysed by 3-isopropylmalate dehydratase: OT_ostta03g02820.
Step 3: (2R,3S)-3-Isopropylmalate => 4-Methyl-2-oxopentanoate. (2R,3S)-3-Isopropylmalate + NAD+ <=> (2S)-2-Isopropyl-3-oxosuccinate + NADH + H+ (R04426, EC 1.1.1.85). Catalysed by 3-isopropylmalate dehydrogenase: OT_ostta14g02970. Then: 4-Methyl-2-oxopentanoate + CO2 <=> (2S)-2-Isopropyl-3-oxosuccinate (R01652). Non-enzymatic.

Further reactions
* D-erythro-3-Methylmalate => 2-Oxobutanoate. 2-Oxobutanoate + CO2 + NADH + H+ <=> D-erythro-3-Methylmalate + NAD+ (R00994, EC 1.1.1.85). Catalysed by 3-isopropylmalate dehydrogenase: OT_ostta14g02970.
* Oxaloacetate + Acetyl-CoA => Citrate. Citrate + CoA <=> Acetyl-CoA + H2O + Oxaloacetate (R00351, EC 2.3.3.1). Catalysed by citrate synthase: OT_ostta05g01760, OT_ostta17g02090.
* L-Aspartate => 4-Phospho-L-aspartate. ATP + L-Aspartate <=> ADP + 4-Phospho-L-aspartate (R00480, EC 2.7.2.4). Catalysed by aspartate kinase: OT_ostta01g01450.
* 4-Phospho-L-aspartate => L-Aspartate 4-semialdehyde. L-Aspartate 4-semialdehyde + Orthophosphate + NADP+ <=> 4-Phospho-L-aspartate + NADPH + H+ (R02291, EC 1.2.1.11). Catalysed by aspartate-semialdehyde dehydrogenase: OT_ostta01g02480.
* 2-Oxoglutarate <=> L-Glutamate. L-Alanine + 2-Oxoglutarate <=> Pyruvate + L-Glutamate (R00258, EC 2.6.1.2). Catalysed by alanine transaminase: OT_ostta03g02830.
* Links 2-Oxoglutarate + L-Phenylalanine and L-Glutamate + Phenylpyruvate. L-Phenylalanine + 2-Oxoglutarate <=> Phenylpyruvate + L-Glutamate (R00694, EC 2.6.1.1). Catalysed by aspartate aminotransferase, mitochondrial: OT_ostta05g01300.
* Links 2-Oxoglutarate + L-Tyrosine and L-Glutamate + 3-(4-Hydroxyphenyl)pyruvate. L-Tyrosine + 2-Oxoglutarate <=> 3-(4-Hydroxyphenyl)pyruvate + L-Glutamate (R00734, EC 2.6.1.1). Catalysed by aspartate aminotransferase, mitochondrial: OT_ostta05g01300.
* 2-Oxoglutarate => Succinyl-CoA. 2-Oxoglutarate + CoA + NAD+ <=> Succinyl-CoA + CO2 + NADH + H+ (R08549, EC 1.2.1.105). Catalysed by 2-oxoglutarate dehydrogenase E1 component: OT_ostta03g02250, OT_ostta16g00520; dihydrolipoyl dehydrogenase: OT_ostta04g04830, OT_ostta11g02820; 2-oxoglutarate dehydrogenase E2 component (dihydrolipoamide succinyltransferase): OT_ostta02g04820.
* 2-Oxoadipate => Glutaryl-CoA. 2-Oxoadipate + CoA + NAD+ <=> Glutaryl-CoA + CO2 + NADH + H+ (R01933, EC 1.2.1.-). Catalysed by dihydrolipoyl dehydrogenase: OT_ostta04g04830, OT_ostta11g02820; 2-oxoglutarate dehydrogenase E2 component (dihydrolipoamide succinyltransferase): OT_ostta02g04820.
* Pyruvate => Acetyl-CoA. Pyruvate + CoA + NAD+ <=> Acetyl-CoA + CO2 + NADH + H+ (R00209, EC 1.2.1.104). Catalysed by pyruvate dehydrogenase E1 component subunit alpha: OT_ostta01g05560; pyruvate dehydrogenase E1 component subunit beta: OT_ostta06g02650; dihydrolipoyl dehydrogenase: OT_ostta04g04830, OT_ostta11g02820; pyruvate dehydrogenase E2 component (dihydrolipoyllysine-residue acetyltransferase): OT_ostta03g01030, OT_ostta05g02900.
* 3-Methyl-2-oxobutanoic acid => 2-Methylpropanoyl-CoA. 3-Methyl-2-oxobutanoic acid + CoA + NAD+ <=> 2-Methylpropanoyl-CoA + CO2 + NADH + H+ (R01210, EC 1.2.1.25). Catalysed by dihydrolipoyl dehydrogenase: OT_ostta04g04830, OT_ostta11g02820.
* 2-Oxobutanoate <=> (S)-2-Aminobutanoate. (S)-2-Aminobutanoate + 2-Oxoglutarate <=> 2-Oxobutanoate + L-Glutamate (R10991, EC 2.6.1.42). Catalysed by branched-chain amino acid aminotransferase: OT_ostta04g04750, OT_ostta08g02240.
* (S)-3-Methyl-2-oxopentanoic acid => (S)-2-Methylbutanoyl-CoA. (S)-3-Methyl-2-oxopentanoic acid + CoA + NAD+ <=> (S)-2-Methylbutanoyl-CoA + CO2 + NADH + H+ (R03171, EC 1.2.1.25). Catalysed by dihydrolipoyl dehydrogenase: OT_ostta04g04830, OT_ostta11g02820.
* Oxaloacetate <=> L-Aspartate. L-Aspartate + 2-Oxoglutarate <=> Oxaloacetate + L-Glutamate (R00355, EC 2.6.1.1). Catalysed by aspartate aminotransferase, mitochondrial: OT_ostta05g01300.
* alpha-Isopropylmalate => (2R,3S)-3-Isopropylmalate. (2R,3S)-3-Isopropylmalate <=> alpha-Isopropylmalate (R10170, EC 4.2.1.33). Catalysed by 3-isopropylmalate dehydratase: OT_ostta03g02820.
* (2R,3S)-3-Isopropylmalate => 4-Methyl-2-oxopentanoate. (2R,3S)-3-Isopropylmalate + NAD+ <=> 4-Methyl-2-oxopentanoate + CO2 + NADH + H+ (R10052, EC 1.1.1.85). Catalysed by 3-isopropylmalate dehydrogenase: OT_ostta14g02970.
* 4-Methyl-2-oxopentanoate <=> L-Leucine. L-Leucine + 2-Oxoglutarate <=> 4-Methyl-2-oxopentanoate + L-Glutamate (R01090, EC 2.6.1.42). Catalysed by branched-chain amino acid aminotransferase: OT_ostta04g04750, OT_ostta08g02240.
* 4-Methyl-2-oxopentanoate => 3-Methylbutanoyl-CoA. 4-Methyl-2-oxopentanoate + CoA + NAD+ <=> 3-Methylbutanoyl-CoA + CO2 + NADH + H+ (R01651, EC 1.2.1.25). Catalysed by dihydrolipoyl dehydrogenase: OT_ostta04g04830, OT_ostta11g02820.
* L-Alanine <=> Pyruvate. L-Alanine + Glyoxylate <=> Pyruvate + Glycine (R00369, EC 2.6.1.44). Catalysed by alanine-glyoxylate transaminase / serine-glyoxylate transaminase / serine-pyruvate transaminase: OT_ostta18g01090.
* Links 2-Oxo-5-methylthiopentanoic acid and Homomethionine. 2-Oxo-5-methylthiopentanoic acid + L-Amino acid <=> Homomethionine + 2-Oxo acid (R08622, EC 2.6.1.-). Catalysed by branched-chain amino acid aminotransferase: OT_ostta04g04750, OT_ostta08g02240.
* Links 2-Oxo-6-methylthiohexanoic acid and Dihomomethionine. 2-Oxo-6-methylthiohexanoic acid + L-Amino acid <=> Dihomomethionine + 2-Oxo acid (R08626, EC 2.6.1.-). Catalysed by branched-chain amino acid aminotransferase: OT_ostta04g04750, OT_ostta08g02240.

Modules complete in this genome
* Valine/isoleucine biosynthesis, pyruvate => valine / 2-oxobutanoate => isoleucine (M00019)
* Ornithine biosynthesis, glutamate => ornithine (M00028)
* Citrate cycle, second carbon oxidation, 2-oxoglutarate => oxaloacetate (M00011)
* Leucine biosynthesis, 2-oxoisovalerate => 2-oxoisocaproate (M00432)
* Pyruvate oxidation, pyruvate => acetyl-CoA (M00307)

Related pathways
* Citrate cycle (TCA cycle); Arginine biosynthesis; Alanine, aspartate and glutamate metabolism; Glycine, serine and threonine metabolism; Cysteine and methionine metabolism; Valine, leucine and isoleucine biosynthesis; Lysine biosynthesis; Lysine degradation; Pyruvate metabolism; Propanoate metabolism; Glucosinolate biosynthesis
